ecModel_batch (SysBioChalmers/EnzymeConstrained_humanModels): Nucleotide metabolism (part 1 of 2)
Organism: Homo sapiens
428 reactions and 134 genes.

1. (No1)
   ATP [mitochondria] + H2O [mitochondria] + 6.6934e-07 prot_Q9BY32 [extracellular] => AMP [mitochondria] + H+ [mitochondria] + PPi [mitochondria]
   Genes: ITPA

2. (No1)
   ADP + H2O + 3.5935e-06 prot_O75355 => AMP + H+ + Pi  (extracellular)
   Genes: ENTPD3

3. (No1)
   ATP [cytosol] + thymidine [cytosol] + 9.8503e-07 prot_P04183 [extracellular] => ADP [cytosol] + dTMP [cytosol] + H+ [cytosol]
   Genes: TK1

4. (No1)
   H2O + UTP + 2.6864e-06 prot_O75355 => H+ + Pi + UDP  (extracellular)
   Genes: ENTPD3

5. (arm)
   adenosine + ATP => pmet_HMR_4083  (mitochondria)
   Genes: ADK or DCK

6. (No1)
   0.00055556 prot_P55263 [extracellular] + pmet_HMR_4083 [mitochondria] => ADP [mitochondria] + AMP [mitochondria] + H+ [mitochondria]
   Genes: ADK

7. (No2)
   0.00069444 prot_P27707 [extracellular] + pmet_HMR_4083 [mitochondria] => ADP [mitochondria] + AMP [mitochondria] + H+ [mitochondria]
   Genes: DCK

8. (arm)
   GTP + H2O => pmet_HMR_4136  (extracellular)
   Genes: DNM2 or DNM1L or EEF1A2 or DNM1 or EFL1 or EEF1A1 or GFM2 or EEF2 or ENTPD3 or GFM1 or CANT1 or TUFM or ENTPD5 or ENTPD4 or ENTPD6 or DNM3

9. (No1)
   pmet_HMR_4136 + 0.00015873 prot_P50570 => GDP + H+ + Pi  (extracellular)
   Genes: DNM2

10. (No2)
   pmet_HMR_4136 + 0.00015873 prot_O00429 => GDP + H+ + Pi  (extracellular)
   Genes: DNM1L

11. (No3)
   pmet_HMR_4136 + 0.00015873 prot_Q05639 => GDP + H+ + Pi  (extracellular)
   Genes: EEF1A2

12. (No4)
   pmet_HMR_4136 + 0.00015873 prot_Q05193 => GDP + H+ + Pi  (extracellular)
   Genes: DNM1

13. (No5)
   pmet_HMR_4136 + 0.00015873 prot_Q7Z2Z2 => GDP + H+ + Pi  (extracellular)
   Genes: EFL1

14. (No6)
   pmet_HMR_4136 + 0.00015873 prot_P68104 => GDP + H+ + Pi  (extracellular)
   Genes: EEF1A1

15. (No7)
   pmet_HMR_4136 + 0.00015873 prot_Q969S9 => GDP + H+ + Pi  (extracellular)
   Genes: GFM2

16. (No8)
   pmet_HMR_4136 + 0.00015873 prot_P13639 => GDP + H+ + Pi  (extracellular)
   Genes: EEF2

17. (No9)
   3.4336e-06 prot_O75355 + pmet_HMR_4136 => GDP + H+ + Pi  (extracellular)
   Genes: ENTPD3

18. (No10)
   pmet_HMR_4136 + 0.00015873 prot_Q96RP9 => GDP + H+ + Pi  (extracellular)
   Genes: GFM1

19. (No11)
   1.1671e-06 prot_Q8WVQ1 + pmet_HMR_4136 => GDP + H+ + Pi  (extracellular)
   Genes: CANT1

20. (No12)
   pmet_HMR_4136 + 0.00015873 prot_P49411 => GDP + H+ + Pi  (extracellular)
   Genes: TUFM

21. (No13)
   7.2527e-08 prot_O75356 + pmet_HMR_4136 => GDP + H+ + Pi  (extracellular)
   Genes: ENTPD5

22. (No14)
   1.1671e-06 prot_Q9Y227 + pmet_HMR_4136 => GDP + H+ + Pi  (extracellular)
   Genes: ENTPD4

23. (No15)
   1.1671e-06 prot_O75354 + pmet_HMR_4136 => GDP + H+ + Pi  (extracellular)
   Genes: ENTPD6

24. (No16)
   pmet_HMR_4136 + 0.00015873 prot_Q9UQ16 => GDP + H+ + Pi  (extracellular)
   Genes: DNM3

25. (arm)
   ATP + cytidine => pmet_HMR_4180  (cytosol)
   Genes: UCK1 or UCK2 or UCKL1

26. (No1)
   8.6806e-05 prot_Q9HA47 [extracellular] + pmet_HMR_4180 [cytosol] => ADP [cytosol] + CMP [cytosol] + H+ [cytosol]
   Genes: UCK1

27. (No2)
   8.6806e-05 prot_Q9BZX2 [extracellular] + pmet_HMR_4180 [cytosol] => ADP [cytosol] + CMP [cytosol] + H+ [cytosol]
   Genes: UCK2

28. (No3)
   8.6806e-05 prot_Q9NWZ5 [extracellular] + pmet_HMR_4180 [cytosol] => ADP [cytosol] + CMP [cytosol] + H+ [cytosol]
   Genes: UCKL1

29. (arm)
   ATP + H+ + sulfate => pmet_HMR_4185  (cytosol)
   Genes: PAPSS1 or PAPSS2

30. (No1)
   pmet_HMR_4185 [cytosol] + 6.3131e-05 prot_O43252 [extracellular] => adenylyl sulfate [cytosol] + PPi [cytosol]
   Genes: PAPSS1

31. (arm)
   adenylyl sulfate + ATP => pmet_HMR_4186  (cytosol)
   Genes: PAPSS1 or PAPSS2

32. (No1)
   6.3131e-05 prot_O43252 [extracellular] + pmet_HMR_4186 [cytosol] => ADP [cytosol] + H+ [cytosol] + PAPS [cytosol]
   Genes: PAPSS1

33. (No2)
   6.3131e-05 prot_O95340 [extracellular] + pmet_HMR_4186 [cytosol] => ADP [cytosol] + H+ [cytosol] + PAPS [cytosol]
   Genes: PAPSS2

34. (No2)
   pmet_HMR_4185 [cytosol] + 6.3131e-05 prot_O95340 [extracellular] => adenylyl sulfate [cytosol] + PPi [cytosol]
   Genes: PAPSS2

35. (arm)
   H2O + IDP => pmet_HMR_4342  (extracellular)
   Genes: ENTPD3 or CANT1 or ENTPD5 or ENTPD4 or ENTPD6

36. (No1)
   3.4766e-06 prot_O75355 + pmet_HMR_4342 => H+ + IMP + Pi  (extracellular)
   Genes: ENTPD3

37. (No2)
   1.1671e-06 prot_Q8WVQ1 + pmet_HMR_4342 => H+ + IMP + Pi  (extracellular)
   Genes: CANT1

38. (No3)
   7.2527e-08 prot_O75356 + pmet_HMR_4342 => H+ + IMP + Pi  (extracellular)
   Genes: ENTPD5

39. (No4)
   1.1671e-06 prot_Q9Y227 + pmet_HMR_4342 => H+ + IMP + Pi  (extracellular)
   Genes: ENTPD4

40. (No5)
   1.1671e-06 prot_O75354 + pmet_HMR_4342 => H+ + IMP + Pi  (extracellular)
   Genes: ENTPD6

41. (No1)
   ATP [mitochondria] + thymidine [mitochondria] + 9.8503e-07 prot_O00142 [extracellular] => ADP [mitochondria] + dTMP [mitochondria] + H+ [mitochondria]
   Genes: TK2

42. (No1)
   ATP [mitochondria] + deoxyguanosine [mitochondria] + 9.2593e-05 prot_Q16854 [extracellular] => ADP [mitochondria] + dGMP [mitochondria] + H+ [mitochondria]
   Genes: DGUOK

43. (No1)
   ATP [cytosol] + deoxyadenosine [cytosol] + 1.5432e-06 prot_P00813 [extracellular] => ADP [cytosol] + dAMP [cytosol] + H+ [cytosol]
   Genes: ADA

44. (No1)
   10-formyl-THF [cytosol] + GAR [cytosol] + 3.7037e-05 prot_P22102 [extracellular] => H+ [cytosol] + N-formyl-GAR [cytosol] + THF [cytosol]
   Genes: GART

45. (arm)
   AMP + H2O => pmet_HMR_7713  (lysosome)
   Genes: NT5C2 or NT5C3A or NT5C or NT5E or NT5C3B or NT5M

46. (No1)
   9.6117e-07 prot_P49902 [extracellular] + pmet_HMR_7713 [lysosome] => adenosine [lysosome] + Pi [lysosome]
   Genes: NT5C2

47. (No2)
   9.6117e-07 prot_Q9H0P0 [extracellular] + pmet_HMR_7713 [lysosome] => adenosine [lysosome] + Pi [lysosome]
   Genes: NT5C3A

48. (No3)
   5.5556e-06 prot_Q8TCD5 [extracellular] + pmet_HMR_7713 [lysosome] => adenosine [lysosome] + Pi [lysosome]
   Genes: NT5C

49. (No4)
   9.6117e-07 prot_P21589 [extracellular] + pmet_HMR_7713 [lysosome] => adenosine [lysosome] + Pi [lysosome]
   Genes: NT5E

50. (No5)
   9.6117e-07 prot_Q969T7 [extracellular] + pmet_HMR_7713 [lysosome] => adenosine [lysosome] + Pi [lysosome]
   Genes: NT5C3B

51. (No6)
   5.5556e-06 prot_Q9NPB1 [extracellular] + pmet_HMR_7713 [lysosome] => adenosine [lysosome] + Pi [lysosome]
   Genes: NT5M

52. (arm)
   H2O + UMP => pmet_HMR_7716  (lysosome)
   Genes: NT5C2 or NT5C3A or NT5C or NT5E or NT5C3B or NT5M

53. (No1)
   9.6117e-07 prot_P49902 [extracellular] + pmet_HMR_7716 [lysosome] => Pi [lysosome] + uridine [lysosome]
   Genes: NT5C2

54. (No2)
   9.6117e-07 prot_Q9H0P0 [extracellular] + pmet_HMR_7716 [lysosome] => Pi [lysosome] + uridine [lysosome]
   Genes: NT5C3A

55. (No3)
   2.8607e-07 prot_Q8TCD5 [extracellular] + pmet_HMR_7716 [lysosome] => Pi [lysosome] + uridine [lysosome]
   Genes: NT5C

56. (No4)
   9.6117e-07 prot_P21589 [extracellular] + pmet_HMR_7716 [lysosome] => Pi [lysosome] + uridine [lysosome]
   Genes: NT5E

57. (No5)
   9.6117e-07 prot_Q969T7 [extracellular] + pmet_HMR_7716 [lysosome] => Pi [lysosome] + uridine [lysosome]
   Genes: NT5C3B

58. (No6)
   2.8607e-07 prot_Q9NPB1 [extracellular] + pmet_HMR_7716 [lysosome] => Pi [lysosome] + uridine [lysosome]
   Genes: NT5M

59. (arm)
   CMP + H2O => pmet_HMR_7721  (lysosome)
   Genes: NT5C2 or NT5C3A or NT5C or NT5E or NT5C3B or NT5M

60. (No1)
   9.6117e-07 prot_P49902 [extracellular] + pmet_HMR_7721 [lysosome] => cytidine [lysosome] + Pi [lysosome]
   Genes: NT5C2

61. (No2)
   9.6117e-07 prot_Q9H0P0 [extracellular] + pmet_HMR_7721 [lysosome] => cytidine [lysosome] + Pi [lysosome]
   Genes: NT5C3A

62. (No3)
   2.8607e-07 prot_Q8TCD5 [extracellular] + pmet_HMR_7721 [lysosome] => cytidine [lysosome] + Pi [lysosome]
   Genes: NT5C

63. (No4)
   9.6117e-07 prot_P21589 [extracellular] + pmet_HMR_7721 [lysosome] => cytidine [lysosome] + Pi [lysosome]
   Genes: NT5E

64. (No5)
   9.6117e-07 prot_Q969T7 [extracellular] + pmet_HMR_7721 [lysosome] => cytidine [lysosome] + Pi [lysosome]
   Genes: NT5C3B

65. (No6)
   2.8607e-07 prot_Q9NPB1 [extracellular] + pmet_HMR_7721 [lysosome] => cytidine [lysosome] + Pi [lysosome]
   Genes: NT5M

66. (arm)
   dTMP + H2O => pmet_HMR_7725  (lysosome)
   Genes: NT5C2 or NT5C3A or NT5C or NT5E or NT5C3B or NT5M

67. (No1)
   9.6117e-07 prot_P49902 [extracellular] + pmet_HMR_7725 [lysosome] => Pi [lysosome] + thymidine [lysosome]
   Genes: NT5C2

68. (No2)
   9.6117e-07 prot_Q9H0P0 [extracellular] + pmet_HMR_7725 [lysosome] => Pi [lysosome] + thymidine [lysosome]
   Genes: NT5C3A

69. (No3)
   4.5687e-05 prot_Q8TCD5 [extracellular] + pmet_HMR_7725 [lysosome] => Pi [lysosome] + thymidine [lysosome]
   Genes: NT5C

70. (No4)
   9.6117e-07 prot_P21589 [extracellular] + pmet_HMR_7725 [lysosome] => Pi [lysosome] + thymidine [lysosome]
   Genes: NT5E

71. (No5)
   9.6117e-07 prot_Q969T7 [extracellular] + pmet_HMR_7725 [lysosome] => Pi [lysosome] + thymidine [lysosome]
   Genes: NT5C3B

72. (No6)
   4.5687e-05 prot_Q9NPB1 [extracellular] + pmet_HMR_7725 [lysosome] => Pi [lysosome] + thymidine [lysosome]
   Genes: NT5M

73. (arm)
   GMP + H2O => pmet_HMR_7728  (lysosome)
   Genes: NT5C2 or NT5C3A or NT5C or NT5E or NT5C3B or NT5M

74. (No1)
   9.6117e-07 prot_P49902 [extracellular] + pmet_HMR_7728 [lysosome] => guanosine [lysosome] + Pi [lysosome]
   Genes: NT5C2

75. (No2)
   9.6117e-07 prot_Q9H0P0 [extracellular] + pmet_HMR_7728 [lysosome] => guanosine [lysosome] + Pi [lysosome]
   Genes: NT5C3A

76. (No3)
   2.8607e-07 prot_Q8TCD5 [extracellular] + pmet_HMR_7728 [lysosome] => guanosine [lysosome] + Pi [lysosome]
   Genes: NT5C

77. (No4)
   9.6117e-07 prot_P21589 [extracellular] + pmet_HMR_7728 [lysosome] => guanosine [lysosome] + Pi [lysosome]
   Genes: NT5E

78. (No5)
   9.6117e-07 prot_Q969T7 [extracellular] + pmet_HMR_7728 [lysosome] => guanosine [lysosome] + Pi [lysosome]
   Genes: NT5C3B

79. (No6)
   2.8607e-07 prot_Q9NPB1 [extracellular] + pmet_HMR_7728 [lysosome] => guanosine [lysosome] + Pi [lysosome]
   Genes: NT5M

80. (No1)
   ADP [mitochondria] + GDP [mitochondria] + 2.3742e-06 prot_Q9UIJ7 [extracellular] => AMP [mitochondria] + GTP [mitochondria]
   Genes: AK3

81. (No1)
   2 UDP [cytosol] + 1.4775e-06 prot_P30085 [extracellular] => UMP [cytosol] + UTP [cytosol]
   Genes: CMPK1

82. (reversible) (No1)
   CTP [cytosol] + UMP [cytosol] + 1.4775e-06 prot_P30085 [extracellular] => CDP [cytosol] + UDP [cytosol]
   Genes: CMPK1

83. (No1)
   CDP [cytosol] + GDP [cytosol] + 7.3099e-06 prot_P30085 [extracellular] => CMP [cytosol] + GTP [cytosol]
   Genes: CMPK1

84. (No1)
   ADP [cytosol] + CDP [cytosol] + 1.4775e-06 prot_P30085 [extracellular] => ATP [cytosol] + CMP [cytosol]
   Genes: CMPK1

85. (arm)
   0.18 ADP + 0.3 CDP + 0.34 GDP + 0.18 UDP => pmet_HMR_7162  (cytosol)
   Genes: (POLR3G or POLR3GL) and (PAPOLA or PAPOLG or TENT2) and (TUT7 or TUT4 or TUT1) and POLR2J and POLR3B and POLR2B and POLR3E and POLR1H and POLR1A and POLR2E and POLRMT and POLR2F and POLR3H and POLR2C and POLR2I and MTPAP and POLR1B and POLR3F and POLR1E and POLR2D and POLR2K and POLR3A and POLR3K and POLR2H and POLR2G and POLR3D and POLR1C and POLR2L and ENSG00000181222 and POLR3C and ENSG00000186184

86. (No1)
   0.0015432 prot_O15318 [extracellular] + pmet_HMR_7162 [cytosol] => Pi [cytosol] + RNA [cytosol]
   Genes: POLR3G

87. (arm)
   H2O + RNA => pmet_HMR_7164  (cytosol)
   Genes: (RAD1 and RAD9A) or ENSG00000164053 or TREX1

88. (No1)
   0.0010643 prot_O60671 [extracellular] + 0.0010643 prot_Q99638 [extracellular] + pmet_HMR_7164 [cytosol] => 0.18 AMP [cytosol] + 0.3 CMP [cytosol] + 0.34 GMP [cytosol] + H+ [cytosol] + 0.18 UMP [cytosol]
   Genes: RAD1 and RAD9A

89. (reversible) (No1)
   UMP [cytosol] + UTP [cytosol] + 1.4775e-06 prot_P30085 [extracellular] => 2 UDP [cytosol]
   Genes: CMPK1

90. (reversible) (No1)
   GTP [cytosol] + UMP [cytosol] + 1.4775e-06 prot_P30085 [extracellular] => GDP [cytosol] + UDP [cytosol]
   Genes: CMPK1

91. (reversible) (No1)
   dATP [cytosol] + UMP [cytosol] + 1.4775e-06 prot_P30085 [extracellular] => dADP [cytosol] + UDP [cytosol]
   Genes: CMPK1

92. (No1)
   dADP [cytosol] + UDP [cytosol] + 1.4775e-06 prot_P30085 [extracellular] => dATP [cytosol] + UMP [cytosol]
   Genes: CMPK1

93. (arm)
   0.3 dATP + 0.2 dCTP + 0.2 dGTP + 0.3 dTTP => pmet_HMR_7160  (cytosol)
   Genes: (POLE4 and POLE3) or (POLD1 and POLD3 and POLD2 and POLD4) or (POLA2 and POLA1) or (POLA2 and POLD1 and POLD3 and POLE2 and POLA1 and POLD2 and POLE4 and POLE3 and POLD4 and POLE) or REV3L or POLQ or POLB or POLI or RFC5 or TENT4A or POLK or POLM or MYBBP1A or POLG or POLL or POLH or POLG2

94. (No1)
   pmet_HMR_7160 [cytosol] + 0.0067751 prot_Q9NR33 [extracellular] + 0.0067751 prot_Q9NRF9 [extracellular] => DNA [cytosol] + PPi [cytosol]
   Genes: POLE4 and POLE3

95. (arm)
   DNA + H2O => pmet_HMR_7163  (cytosol)
   Genes: (RAD1 and RAD9A) or ENSG00000164053 or TREX1

96. (No1)
   pmet_HMR_7163 [cytosol] + 0.0010643 prot_O60671 [extracellular] + 0.0010643 prot_Q99638 [extracellular] => 0.3 dAMP [cytosol] + 0.2 dCMP [cytosol] + 0.2 dGMP [cytosol] + 0.3 dTMP [cytosol] + H+ [cytosol]
   Genes: RAD1 and RAD9A

97. (No1)
   dCMP [cytosol] + H2O [cytosol] + 2.8935e-07 prot_P32321 [extracellular] => dUMP [cytosol] + NH3 [cytosol]
   Genes: DCTD

98. (reversible) (No1)
   ATP [cytosol] + dUMP [cytosol] + 5.787e-05 prot_P23919 [extracellular] => ADP [cytosol] + dUDP [cytosol]
   Genes: DTYMK

99. (No1)
   dUDP [cytosol] + H2O [cytosol] + 4.2735e-06 prot_P33316 [extracellular] => dUMP [cytosol] + H+ [cytosol] + Pi [cytosol]
   Genes: DUT

100. (No1)
   ADP [cytosol] + dUDP [cytosol] + 5.787e-05 prot_P23919 [extracellular] => ATP [cytosol] + dUMP [cytosol]
   Genes: DTYMK

101. (reversible) (No1)
   dCMP [cytosol] + dGTP [cytosol] + 3.8052e-06 prot_P30085 [extracellular] => dCDP [cytosol] + dGDP [cytosol]
   Genes: CMPK1

102. (No1)
   dCDP [cytosol] + H2O [cytosol] + 2.9869e-05 prot_Q9H773 [extracellular] => dCMP [cytosol] + H+ [cytosol] + Pi [cytosol]
   Genes: DCTPP1

103. (reversible) (No1)
   dCMP [cytosol] + dCTP [cytosol] + 3.8052e-06 prot_P30085 [extracellular] => 2 dCDP [cytosol]
   Genes: CMPK1

104. (No1)
   dCDP [cytosol] + UDP [cytosol] + 1.4775e-06 prot_P30085 [extracellular] => dCTP [cytosol] + UMP [cytosol]
   Genes: CMPK1

105. (reversible) (No1)
   dCTP [cytosol] + UMP [cytosol] + 1.4775e-06 prot_P30085 [extracellular] => dCDP [cytosol] + UDP [cytosol]
   Genes: CMPK1

106. (No1)
   dCDP [cytosol] + dGDP [cytosol] + 1.4775e-06 prot_P30085 [extracellular] => dCMP [cytosol] + dGTP [cytosol]
   Genes: CMPK1

107. (reversible) (No1)
   dATP [cytosol] + dCMP [cytosol] + 3.8052e-06 prot_P30085 [extracellular] => dADP [cytosol] + dCDP [cytosol]
   Genes: CMPK1

108. (No1)
   dADP [cytosol] + dCDP [cytosol] + 1.4775e-06 prot_P30085 [extracellular] => dATP [cytosol] + dCMP [cytosol]
   Genes: CMPK1

109. (reversible) (No1)
   CMP [cytosol] + dATP [cytosol] + 2.1368e-06 prot_P30085 [extracellular] => CDP [cytosol] + dADP [cytosol]
   Genes: CMPK1

110. (No1)
   CDP [cytosol] + UDP [cytosol] + 1.4775e-06 prot_P30085 [extracellular] => CTP [cytosol] + UMP [cytosol]
   Genes: CMPK1

111. (arm)
   0.18 ATP + 0.3 CTP + 0.34 GTP + 0.18 UTP => pmet_HMR_7161  (cytosol)
   Genes: (POLR3G or POLR3GL) and (PAPOLA or PAPOLG or TENT2) and (TUT7 or TUT4 or TUT1) and POLR2J and POLR3B and POLR2B and POLR3E and POLR1H and POLR1A and POLR2E and POLRMT and POLR2F and POLR3H and POLR2C and POLR2I and MTPAP and POLR1B and POLR3F and POLR1E and POLR2D and POLR2K and POLR3A and POLR3K and POLR2H and POLR2G and POLR3D and POLR1C and POLR2L and ENSG00000181222 and POLR3C and ENSG00000186184

112. (No1)
   pmet_HMR_7161 [cytosol] + 9.2764e-07 prot_O15318 [extracellular] => PPi [cytosol] + RNA [cytosol]
   Genes: POLR3G

113. (No2)
   pmet_HMR_7161 [cytosol] + 0.00051546 prot_P51003 [extracellular] + 0.00051546 prot_Q9BT43 [extracellular] => PPi [cytosol] + RNA [cytosol]
   Genes: POLR3GL and PAPOLA

114. (No3)
   pmet_HMR_7161 [cytosol] + 0.00051546 prot_Q9BWT3 [extracellular] => PPi [cytosol] + RNA [cytosol]
   Genes: PAPOLG

115. (No4)
   pmet_HMR_7161 [cytosol] + 0.00051546 prot_Q5VYS8 [extracellular] + 0.00051546 prot_Q6PIY7 [extracellular] => PPi [cytosol] + RNA [cytosol]
   Genes: TENT2 and TUT7

116. (No5)
   pmet_HMR_7161 [cytosol] + 0.091174 prot_Q5TAX3 [extracellular] => PPi [cytosol] + RNA [cytosol]
   Genes: TUT4

117. (No6)
   9.2764e-07 prot_Q9Y535 [extracellular] + pmet_HMR_7161 [cytosol] + 9.2764e-07 prot_O00411 [extracellular] + 9.2764e-07 prot_O14802 [extracellular] + 9.2764e-07 prot_O15160 [extracellular] + 9.2764e-07 prot_O15514 [extracellular] + 9.2764e-07 prot_O95602 [extracellular] + 9.2764e-07 prot_P05423 [extracellular] + 9.2764e-07 prot_P19387 [extracellular] + 9.2764e-07 prot_P19388 [extracellular] + 9.2764e-07 prot_P24928 [extracellular] + 9.2764e-07 prot_P30876 [extracellular] + 9.2764e-07 prot_P36954 [extracellular] + 9.2764e-07 prot_P52434 [extracellular] + 9.2764e-07 prot_P52435 [extracellular] + 9.2764e-07 prot_P53803 [extracellular] + 9.2764e-07 prot_P61218 [extracellular] + 9.2764e-07 prot_P62487 [extracellular] + 9.2764e-07 prot_P62875 [extracellular] + 9.2764e-07 prot_Q9BUI4 [extracellular] + 9.2764e-07 prot_Q9GZS1 [extracellular] + 9.2764e-07 prot_Q9H1D9 [extracellular] + 9.2764e-07 prot_Q9H6E5 [extracellular] + 9.2764e-07 prot_Q9H9Y6 [extracellular] + 9.2764e-07 prot_Q9NVU0 [extracellular] + 9.2764e-07 prot_Q9NVV4 [extracellular] + 9.2764e-07 prot_Q9NW08 [extracellular] + 9.2764e-07 prot_Q9P1U0 [extracellular] + 9.2764e-07 prot_Q9Y2Y1 [extracellular] => PPi [cytosol] + RNA [cytosol]
   Genes: TUT1 and POLR2J and POLR3B and POLR2B and POLR3E and POLR1H and POLR1A and POLR2E and POLRMT and POLR2F and POLR3H and POLR2C and POLR2I and MTPAP and POLR1B and POLR3F and POLR1E and POLR2D and POLR2K and POLR3A and POLR3K and POLR2H and POLR2G and POLR3D and POLR1C and POLR2L and ENSG00000181222 and POLR3C

118. (reversible) (No1)
   CTP [cytosol] + dCMP [cytosol] + 3.8052e-06 prot_P30085 [extracellular] => CDP [cytosol] + dCDP [cytosol]
   Genes: CMPK1

119. (No1)
   CDP [cytosol] + dGDP [cytosol] + 1.4775e-06 prot_P30085 [extracellular] => CMP [cytosol] + dGTP [cytosol]
   Genes: CMPK1

120. (reversible) (No1)
   dGTP [cytosol] + UMP [cytosol] + 1.4775e-06 prot_P30085 [extracellular] => dGDP [cytosol] + UDP [cytosol]
   Genes: CMPK1

121. (No1)
   dGDP [cytosol] + UDP [cytosol] + 1.4775e-06 prot_P30085 [extracellular] => dGTP [cytosol] + UMP [cytosol]
   Genes: CMPK1

122. (reversible) (No1)
   CMP [cytosol] + dGTP [cytosol] + 2.1368e-06 prot_P30085 [extracellular] => CDP [cytosol] + dGDP [cytosol]
   Genes: CMPK1

123. (No1)
   CDP [cytosol] + dCDP [cytosol] + 1.4775e-06 prot_P30085 [extracellular] => CTP [cytosol] + dCMP [cytosol]
   Genes: CMPK1

124. (reversible) (No1)
   CMP [cytosol] + CTP [cytosol] + 2.1368e-06 prot_P30085 [extracellular] => 2 CDP [cytosol]
   Genes: CMPK1

125. (No1)
   2 CDP [cytosol] + 1.4775e-06 prot_P30085 [extracellular] => CMP [cytosol] + CTP [cytosol]
   Genes: CMPK1

126. (No1)
   CDP [cytosol] + UDP [cytosol] + 1.4775e-06 prot_P30085 [extracellular] => CMP [cytosol] + UTP [cytosol]
   Genes: CMPK1

127. (reversible) (No1)
   dCMP [cytosol] + UTP [cytosol] + 3.8052e-06 prot_P30085 [extracellular] => dCDP [cytosol] + UDP [cytosol]
   Genes: CMPK1

128. (No1)
   2 dCDP [cytosol] + 1.4775e-06 prot_P30085 [extracellular] => dCMP [cytosol] + dCTP [cytosol]
   Genes: CMPK1

129. (reversible) (No1)
   CMP [cytosol] + dCTP [cytosol] + 2.1368e-06 prot_P30085 [extracellular] => CDP [cytosol] + dCDP [cytosol]
   Genes: CMPK1

130. (No1)
   CDP [cytosol] + dADP [cytosol] + 1.4775e-06 prot_P30085 [extracellular] => CMP [cytosol] + dATP [cytosol]
   Genes: CMPK1

131. (No1)
   CDP [cytosol] + dCDP [cytosol] + 1.4775e-06 prot_P30085 [extracellular] => CMP [cytosol] + dCTP [cytosol]
   Genes: CMPK1

132. (No1)
   dCDP [cytosol] + UDP [cytosol] + 1.4775e-06 prot_P30085 [extracellular] => dCMP [cytosol] + UTP [cytosol]
   Genes: CMPK1

133. (reversible) (No1)
   CMP [cytosol] + UTP [cytosol] + 2.1368e-06 prot_P30085 [extracellular] => CDP [cytosol] + UDP [cytosol]
   Genes: CMPK1

134. (No2)
   pmet_HMR_7163 [cytosol] + 0.0010643 prot_Q8WXE1 [extracellular] => 0.3 dAMP [cytosol] + 0.2 dCMP [cytosol] + 0.2 dGMP [cytosol] + 0.3 dTMP [cytosol] + H+ [cytosol]
   Genes: ENSG00000164053

135. (No3)
   pmet_HMR_7163 [cytosol] + 0.0010643 prot_Q9NSU2 [extracellular] => 0.3 dAMP [cytosol] + 0.2 dCMP [cytosol] + 0.2 dGMP [cytosol] + 0.3 dTMP [cytosol] + H+ [cytosol]
   Genes: TREX1

136. (No2)
   pmet_HMR_7160 [cytosol] + 0.0067751 prot_P28340 [extracellular] + 0.0067751 prot_P49005 [extracellular] + 0.0067751 prot_Q15054 [extracellular] + 0.0067751 prot_Q9HCU8 [extracellular] => DNA [cytosol] + PPi [cytosol]
   Genes: POLD1 and POLD3 and POLD2 and POLD4

137. (No3)
   pmet_HMR_7160 [cytosol] + 0.0067751 prot_P09884 [extracellular] + 0.0067751 prot_Q14181 [extracellular] => DNA [cytosol] + PPi [cytosol]
   Genes: POLA2 and POLA1

138. (No4)
   pmet_HMR_7160 [cytosol] + 0.0067751 prot_Q9NR33 [extracellular] + 0.0067751 prot_Q9NRF9 [extracellular] + 0.0067751 prot_P28340 [extracellular] + 0.0067751 prot_P49005 [extracellular] + 0.0067751 prot_Q15054 [extracellular] + 0.0067751 prot_Q9HCU8 [extracellular] + 0.0067751 prot_P09884 [extracellular] + 0.0067751 prot_Q14181 [extracellular] + 0.0067751 prot_P56282 [extracellular] + 0.0067751 prot_Q07864 [extracellular] => DNA [cytosol] + PPi [cytosol]
   Genes: POLA2 and POLD1 and POLD3 and POLE2 and POLA1 and POLD2 and POLE4 and POLE3 and POLD4 and POLE

139. (No5)
   pmet_HMR_7160 [cytosol] + 0.0067751 prot_O60673 [extracellular] => DNA [cytosol] + PPi [cytosol]
   Genes: REV3L

140. (No6)
   pmet_HMR_7160 [cytosol] + 0.0067751 prot_O75417 [extracellular] => DNA [cytosol] + PPi [cytosol]
   Genes: POLQ

141. (No7)
   pmet_HMR_7160 [cytosol] + 0.0067751 prot_P06746 [extracellular] => DNA [cytosol] + PPi [cytosol]
   Genes: POLB

142. (No8)
   pmet_HMR_7160 [cytosol] + 0.0067751 prot_Q9UNA4 [extracellular] => DNA [cytosol] + PPi [cytosol]
   Genes: POLI

143. (No9)
   pmet_HMR_7160 [cytosol] + 0.0067751 prot_P40937 [extracellular] => DNA [cytosol] + PPi [cytosol]
   Genes: RFC5

144. (No10)
   pmet_HMR_7160 [cytosol] + 0.0015432 prot_Q5XG87 [extracellular] => DNA [cytosol] + PPi [cytosol]
   Genes: TENT4A

145. (No11)
   pmet_HMR_7160 [cytosol] + 0.0067751 prot_Q9UBT6 [extracellular] => DNA [cytosol] + PPi [cytosol]
   Genes: POLK

146. (No12)
   pmet_HMR_7160 [cytosol] + 0.0067751 prot_Q9NP87 [extracellular] => DNA [cytosol] + PPi [cytosol]
   Genes: POLM

147. (No13)
   pmet_HMR_7160 [cytosol] + 0.0067751 prot_Q9BQG0 [extracellular] => DNA [cytosol] + PPi [cytosol]
   Genes: MYBBP1A

148. (No14)
   pmet_HMR_7160 [cytosol] + 0.0067751 prot_P54098 [extracellular] => DNA [cytosol] + PPi [cytosol]
   Genes: POLG

149. (No15)
   pmet_HMR_7160 [cytosol] + 0.0067751 prot_Q9UGP5 [extracellular] => DNA [cytosol] + PPi [cytosol]
   Genes: POLL

150. (No16)
   pmet_HMR_7160 [cytosol] + 0.0067751 prot_Q9Y253 [extracellular] => DNA [cytosol] + PPi [cytosol]
   Genes: POLH

151. (No17)
   pmet_HMR_7160 [cytosol] + 0.0067751 prot_Q9UHN1 [extracellular] => DNA [cytosol] + PPi [cytosol]
   Genes: POLG2

152. (No2)
   0.0010643 prot_Q8WXE1 [extracellular] + pmet_HMR_7164 [cytosol] => 0.18 AMP [cytosol] + 0.3 CMP [cytosol] + 0.34 GMP [cytosol] + H+ [cytosol] + 0.18 UMP [cytosol]
   Genes: ENSG00000164053

153. (No3)
   0.0010643 prot_Q9NSU2 [extracellular] + pmet_HMR_7164 [cytosol] => 0.18 AMP [cytosol] + 0.3 CMP [cytosol] + 0.34 GMP [cytosol] + H+ [cytosol] + 0.18 UMP [cytosol]
   Genes: TREX1

154. (No2)
   0.0015432 prot_P51003 [extracellular] + 0.0015432 prot_Q9BT43 [extracellular] + pmet_HMR_7162 [cytosol] => Pi [cytosol] + RNA [cytosol]
   Genes: POLR3GL and PAPOLA

155. (No3)
   0.0015432 prot_Q9BWT3 [extracellular] + pmet_HMR_7162 [cytosol] => Pi [cytosol] + RNA [cytosol]
   Genes: PAPOLG

156. (No4)
   0.0015432 prot_Q5VYS8 [extracellular] + 0.0015432 prot_Q6PIY7 [extracellular] + pmet_HMR_7162 [cytosol] => Pi [cytosol] + RNA [cytosol]
   Genes: TENT2 and TUT7

157. (No5)
   0.30391 prot_Q5TAX3 [extracellular] + pmet_HMR_7162 [cytosol] => Pi [cytosol] + RNA [cytosol]
   Genes: TUT4

158. (No6)
   0.0015432 prot_Q9Y535 [extracellular] + 0.0015432 prot_O00411 [extracellular] + 0.0015432 prot_O14802 [extracellular] + 0.0015432 prot_O15160 [extracellular] + 0.0015432 prot_O15514 [extracellular] + 0.0015432 prot_O95602 [extracellular] + 0.0015432 prot_P05423 [extracellular] + 0.0015432 prot_P19387 [extracellular] + 0.0015432 prot_P19388 [extracellular] + 0.0015432 prot_P24928 [extracellular] + 0.0015432 prot_P30876 [extracellular] + 0.0015432 prot_P36954 [extracellular] + 0.0015432 prot_P52434 [extracellular] + 0.0015432 prot_P52435 [extracellular] + 0.0015432 prot_P53803 [extracellular] + 0.0015432 prot_P61218 [extracellular] + 0.0015432 prot_P62487 [extracellular] + 0.0015432 prot_P62875 [extracellular] + 0.0015432 prot_Q9BUI4 [extracellular] + 0.0015432 prot_Q9GZS1 [extracellular] + 0.0015432 prot_Q9H1D9 [extracellular] + 0.0015432 prot_Q9H6E5 [extracellular] + 0.0015432 prot_Q9H9Y6 [extracellular] + 0.0015432 prot_Q9NVU0 [extracellular] + 0.0015432 prot_Q9NVV4 [extracellular] + 0.0015432 prot_Q9NW08 [extracellular] + 0.0015432 prot_Q9P1U0 [extracellular] + 0.0015432 prot_Q9Y2Y1 [extracellular] + pmet_HMR_7162 [cytosol] => Pi [cytosol] + RNA [cytosol]
   Genes: TUT1 and POLR2J and POLR3B and POLR2B and POLR3E and POLR1H and POLR1A and POLR2E and POLRMT and POLR2F and POLR3H and POLR2C and POLR2I and MTPAP and POLR1B and POLR3F and POLR1E and POLR2D and POLR2K and POLR3A and POLR3K and POLR2H and POLR2G and POLR3D and POLR1C and POLR2L and ENSG00000181222 and POLR3C

159. (No1)
   2 UDP [nucleus] + 1.4775e-06 prot_P30085 [extracellular] => UMP [nucleus] + UTP [nucleus]
   Genes: CMPK1

160. (reversible) (No1)
   CTP [nucleus] + UMP [nucleus] + 1.4775e-06 prot_P30085 [extracellular] => CDP [nucleus] + UDP [nucleus]
   Genes: CMPK1

161. (No1)
   CDP [nucleus] + UDP [nucleus] + 1.4775e-06 prot_P30085 [extracellular] => CTP [nucleus] + UMP [nucleus]
   Genes: CMPK1

162. (arm)
   ADP + CTP => pmet_HMR_7885  (nucleus)
   Genes: NME1-NME2 or NME1 or NME2

163. (No1)
   1.213e-06 prot_P15531 [extracellular] + pmet_HMR_7885 [nucleus] => ATP [nucleus] + CDP [nucleus]
   Genes: NME1

164. (No1)
   CDP [nucleus] + dGDP [nucleus] + 1.4775e-06 prot_P30085 [extracellular] => CMP [nucleus] + dGTP [nucleus]
   Genes: CMPK1

165. (arm)
   ADP + dGTP => pmet_HMR_7888  (nucleus)
   Genes: NME1-NME2 or NME1 or NME2

166. (No1)
   1.9841e-07 prot_P15531 [extracellular] + pmet_HMR_7888 [nucleus] => ATP [nucleus] + dGDP [nucleus]
   Genes: NME1

167. (No1)
   dGDP [nucleus] + UDP [nucleus] + 1.4775e-06 prot_P30085 [extracellular] => dGTP [nucleus] + UMP [nucleus]
   Genes: CMPK1

168. (reversible) (No1)
   dGTP [nucleus] + UMP [nucleus] + 1.4775e-06 prot_P30085 [extracellular] => dGDP [nucleus] + UDP [nucleus]
   Genes: CMPK1

169. (No1)
   dCDP [nucleus] + dGDP [nucleus] + 1.4775e-06 prot_P30085 [extracellular] => dCMP [nucleus] + dGTP [nucleus]
   Genes: CMPK1

170. (No1)
   ADP [nucleus] + dCMP [nucleus] + H+ [nucleus] + 8.5208e-05 prot_P27707 [extracellular] => ATP [nucleus] + deoxycytidine [nucleus]
   Genes: DCK

171. (reversible) (No1)
   ATP [nucleus] + deoxycytidine [nucleus] + 0.00069444 prot_P27707 [extracellular] => ADP [nucleus] + dCMP [nucleus] + H+ [nucleus]
   Genes: DCK

172. (No1)
   dCMP [nucleus] + H+ [nucleus] + UDP [nucleus] + 8.5208e-05 prot_P27707 [extracellular] => deoxycytidine [nucleus] + UTP [nucleus]
   Genes: DCK

173. (reversible) (No1)
   deoxycytidine [nucleus] + UTP [nucleus] + 0.0015518 prot_P27707 [extracellular] => dCMP [nucleus] + H+ [nucleus] + UDP [nucleus]
   Genes: DCK

174. (reversible) (No1)
   dCMP [nucleus] + dGTP [nucleus] + 3.8052e-06 prot_P30085 [extracellular] => dCDP [nucleus] + dGDP [nucleus]
   Genes: CMPK1

175. (No1)
   dCDP [nucleus] + UDP [nucleus] + 1.4775e-06 prot_P30085 [extracellular] => dCTP [nucleus] + UMP [nucleus]
   Genes: CMPK1

176. (arm)
   ADP + dCTP => pmet_HMR_7891  (nucleus)
   Genes: NME1-NME2 or NME1 or NME2

177. (No1)
   1.9841e-07 prot_P15531 [extracellular] + pmet_HMR_7891 [nucleus] => ATP [nucleus] + dCDP [nucleus]
   Genes: NME1

178. (No1)
   2 dCDP [nucleus] + 1.4775e-06 prot_P30085 [extracellular] => dCMP [nucleus] + dCTP [nucleus]
   Genes: CMPK1

179. (reversible) (No1)
   dCMP [nucleus] + dCTP [nucleus] + 3.8052e-06 prot_P30085 [extracellular] => 2 dCDP [nucleus]
   Genes: CMPK1

180. (No1)
   dADP [nucleus] + dCDP [nucleus] + 1.4775e-06 prot_P30085 [extracellular] => dATP [nucleus] + dCMP [nucleus]
   Genes: CMPK1

181. (arm)
   ADP + dATP => pmet_HMR_7892  (nucleus)
   Genes: NME1-NME2 or NME1 or NME2

182. (No1)
   1.9841e-07 prot_P15531 [extracellular] + pmet_HMR_7892 [nucleus] => ATP [nucleus] + dADP [nucleus]
   Genes: NME1

183. (No1)
   dADP [nucleus] + UDP [nucleus] + 1.4775e-06 prot_P30085 [extracellular] => dATP [nucleus] + UMP [nucleus]
   Genes: CMPK1

184. (reversible) (No1)
   dATP [nucleus] + UMP [nucleus] + 1.4775e-06 prot_P30085 [extracellular] => dADP [nucleus] + UDP [nucleus]
   Genes: CMPK1

185. (No1)
   CDP [nucleus] + dADP [nucleus] + 1.4775e-06 prot_P30085 [extracellular] => CMP [nucleus] + dATP [nucleus]
   Genes: CMPK1

186. (reversible) (No1)
   dATP [nucleus] + dCMP [nucleus] + 3.8052e-06 prot_P30085 [extracellular] => dADP [nucleus] + dCDP [nucleus]
   Genes: CMPK1

187. (reversible) (arm)
   ATP + dADP => pmet_HMR_7892_REV  (nucleus)
   Genes: NME1-NME2 or NME1 or NME2

188. (reversible) (No1)
   1.0522e-06 prot_P15531 [extracellular] + pmet_HMR_7892_REV [nucleus] => ADP [nucleus] + dATP [nucleus]
   Genes: NME1

189. (reversible) (No1)
   CMP [nucleus] + dATP [nucleus] + 2.1368e-06 prot_P30085 [extracellular] => CDP [nucleus] + dADP [nucleus]
   Genes: CMPK1

190. (No1)
   ADP [nucleus] + CDP [nucleus] + 1.4775e-06 prot_P30085 [extracellular] => ATP [nucleus] + CMP [nucleus]
   Genes: CMPK1

191. (No1)
   CDP [nucleus] + dCDP [nucleus] + 1.4775e-06 prot_P30085 [extracellular] => CTP [nucleus] + dCMP [nucleus]
   Genes: CMPK1

192. (reversible) (No1)
   CTP [nucleus] + dCMP [nucleus] + 3.8052e-06 prot_P30085 [extracellular] => CDP [nucleus] + dCDP [nucleus]
   Genes: CMPK1

193. (No1)
   CDP [nucleus] + GDP [nucleus] + 7.3099e-06 prot_P30085 [extracellular] => CMP [nucleus] + GTP [nucleus]
   Genes: CMPK1

194. (No1)
   2 CDP [nucleus] + 1.4775e-06 prot_P30085 [extracellular] => CMP [nucleus] + CTP [nucleus]
   Genes: CMPK1

195. (reversible) (No1)
   CMP [nucleus] + CTP [nucleus] + 2.1368e-06 prot_P30085 [extracellular] => 2 CDP [nucleus]
   Genes: CMPK1

196. (No1)
   CDP [nucleus] + UDP [nucleus] + 1.4775e-06 prot_P30085 [extracellular] => CMP [nucleus] + UTP [nucleus]
   Genes: CMPK1

197. (arm)
   ADP + UTP => pmet_HMR_7884  (nucleus)
   Genes: NME1-NME2 or NME1 or NME2

198. (No1)
   1.9841e-07 prot_P15531 [extracellular] + pmet_HMR_7884 [nucleus] => ATP [nucleus] + UDP [nucleus]
   Genes: NME1

199. (No2)
   1.9841e-07 prot_P22392 [extracellular] + pmet_HMR_7884 [nucleus] => ATP [nucleus] + UDP [nucleus]
   Genes: NME2

200. (reversible) (No1)
   UMP [nucleus] + UTP [nucleus] + 1.4775e-06 prot_P30085 [extracellular] => 2 UDP [nucleus]
   Genes: CMPK1

201. (reversible) (No1)
   dCMP [nucleus] + UTP [nucleus] + 3.8052e-06 prot_P30085 [extracellular] => dCDP [nucleus] + UDP [nucleus]
   Genes: CMPK1

202. (No1)
   dCDP [nucleus] + UDP [nucleus] + 1.4775e-06 prot_P30085 [extracellular] => dCMP [nucleus] + UTP [nucleus]
   Genes: CMPK1

203. (reversible) (No1)
   ATP [nucleus] + dCMP [nucleus] + 3.8052e-06 prot_P30085 [extracellular] => ADP [nucleus] + dCDP [nucleus]
   Genes: CMPK1

204. (No1)
   ADP [nucleus] + dCDP [nucleus] + 1.4775e-06 prot_P30085 [extracellular] => ATP [nucleus] + dCMP [nucleus]
   Genes: CMPK1